filtered-Reactions.tbl (DriesClose/Validation-PaRMMoSaHN): phosphatidylcholine biosynthesis III
Organism: an organism or community that the file does not name
3 reactions and 1 gene.

- S-Adenosyl-L-methionine + Phosphoethanolamine <-> H+ + S-Adenosyl-homocysteine + N-Methylethanolamine phosphate in the cytosol. S-Adenosyl-L-methionine:ethanolamine-phosphate N-methyltransferase (EC 2.1.1.103), encoded by EABAIN_05290. KEGG R02037; MetaNetX MNXR105345.
- H+ + S-Adenosyl-homocysteine + Phosphocholine -> S-Adenosyl-L-methionine + Phosphodimethylethanolamine in the cytosol. S-Adenosyl-L-methionine:phosphodimethylethanolamine N-methyltransferase (EC 2.1.1.103), encoded by EABAIN_05290. KEGG R06869; MetaNetX MNXR105386.
- S-Adenosyl-L-methionine + N-Methylethanolamine phosphate -> H+ + S-Adenosyl-homocysteine + Phosphodimethylethanolamine in the cytosol. S-Adenosyl-L-methionine:methylethanolamine phosphate N-methyltransferase (EC 2.1.1.103), encoded by EABAIN_05290. KEGG R06868; MetaNetX MNXR105385.